One subsystem of AGORA2 Cutibacterium acnes HL110PA4, a genome-scale metabolic model of Cutibacterium acnes HL110PA4, version 2.01: 12 reactions and 16 genes.

1. Erythronate 4-phosphate (4per) dehydrogenase, EC 1.1.1.290
   4-Phospho-D-erythronate + NAD+ <-> H+ + NADH + 2-Oxo-3-hydroxy-4-phosphobutanoate  (cytosol)
   Genes: 765080.3.1113_4.peg or 765080.3.1616_4.peg or 765080.3.425_4.peg or 765080.3.444_4.peg

2. O-Phospho-4-hydroxy-L-threonine:2-oxoglutarate aminotransferase, EC 2.6.1.52
   L-glutamate + 2-Oxo-3-hydroxy-4-phosphobutanoate <-> 2-Oxoglutarate + O-Phospho-4-hydroxy-L-threonine  (cytosol)
   Genes: 765080.3.74.peg

3. 4-Hydroxy-L-threonine synthase, EC 4.2.3.1
   H2O + O-Phospho-4-hydroxy-L-threonine -> 4-Hydroxy-L-threonine + phosphate  (cytosol)
   Genes: WP_002513452.1 or HMPREF9578_RS08860

4. NAD-dependent threonine 4-phosphate dehydrogenase, EC 1.1.1.262
   NAD+ + O-Phospho-4-hydroxy-L-threonine <-> 2-Amino-3-oxo-4-phosphonooxybutyrate + H+ + NADH  (cytosol)
   Genes: 765080.3.1470_7.peg

5. 4-hydroxythreonine-4-phosphate dehydrogenase, EC 1.1.1.262
   2-Amino-3-oxo-4-phosphonooxybutyrate + H+ -> 3-Amino-2-oxopropyl phosphate + CO2  (cytosol)
   Genes: HMPREF9578_RS04270

6. 4-(phosphonooxy)threonine:NAD oxidoreductase
   NAD+ + O-Phospho-4-hydroxy-L-threonine <-> 3-Amino-2-oxopropyl phosphate + CO2 + NADH  (cytosol)
   Genes: HMPREF9578_RS04270

7. Pyridoxine biosynthesis glutamine amidotransferase, EC 2.4.2.-
   Glyceraldehyde 3-phosphate + L-glutamine + D-ribulose 5-phosphate(2-) -> L-glutamate + 3 H2O + H+ + phosphate + Pyridoxal 5-phosphate  (cytosol)
   Genes: HMPREF9578_RS07475 or HMPREF9578_RS07470

8. Pyridoxamine Kinase, EC 2.7.1.35
   ATP + Pyridoxamine -> ADP + H+ + Pyridoxamine 5-phosphate  (cytosol)
   Genes: WP_002513453.1 or HMPREF9578_RS08855

9. Pyridoxamine 5-Phosphate Oxidase, EC 1.4.3.5
   H2O + O2 + Pyridoxamine 5-phosphate -> Hydrogen peroxide + Ammonium + Pyridoxal 5-phosphate  (cytosol)
   Genes: WP_002514275.1

10. Pyridoxal Kinase, EC 2.7.1.35
   ATP + Pyridoxal -> ADP + H+ + Pyridoxal 5-phosphate  (cytosol)
   Genes: 765080.3.2177_12.peg or 765080.3.492_11.peg

11. Pyridoxine Kinase, EC 2.7.1.35
   ATP + Pyridoxine -> ADP + H+ + Pyridoxine 5-phosphate  (cytosol)
   Genes: HMPREF9578_RS08855 or WP_002513453.1

12. pyridoxine 5-phosphate oxidase (anaerboic, EC 1.4.3.5
   NAD+ + Pyridoxine 5-phosphate -> H+ + NADH + Pyridoxal 5-phosphate  (cytosol)

Genes: WP_002513452.1, HMPREF9578_RS08860, HMPREF9578_RS04270, 765080.3.74.peg, 765080.3.1113_4.peg, 765080.3.1616_4.peg, 765080.3.425_4.peg, 765080.3.444_4.peg, 765080.3.1470_7.peg, HMPREF9578_RS07475, HMPREF9578_RS07470, WP_002514275.1, WP_002513453.1, HMPREF9578_RS08855, 765080.3.2177_12.peg, 765080.3.492_11.peg

Subsystem: Vitamin B6 metabolism